One subsystem of SRR9219937.asm1 (Gibbons-Lab/2021_microbiome_course_data), a genome-scale metabolic model of an organism or community that the file does not name: 7 reactions and 8 genes.
The model file names no subsystems; reactions are grouped by the subsystem or pathway that their identifiers have in BiGG, VMH, KEGG or MetaCyc, so a group may be only a fragment of its pathway.

1. Iron transport from ferric dicitrate via ABC system  periplasm
   ATP [cytosol] + Fe(III)dicitrate [periplasm] + H2O [cytosol] -> ADP [cytosol] + Fe(III)dicitrate [cytosol] + H+ [cytosol] + Phosphate [cytosol]
   Genes: k141_196_214 or (k141_180_86 and k141_196_56)

2. Ferric dicitrate chelation
   2 Citrate + Iron (Fe3+) <-> Fe(III)dicitrate  (cytosol)
   Genes: none (spontaneous)

3. Ferric dicitrate reductase  fmn
   2 Fe(III)dicitrate + Reduced FMN -> 4 Citrate + 2 Fe2+ + FMN C17H19N4O9P + 2 H+  (cytosol)
   Genes: k141_1_74

4. Ferrypioverdine  Pputida specific  Ton dependent transport
   Ferrypyoverdine P putida KT2440 specific [extracellular space] + H+ [periplasm] -> Ferrypyoverdine P putida KT2440 specific [periplasm] + H+ [cytosol]
   Genes: k141_156_67 and k141_156_68 and k141_84_39

5. Ferrypyoverdine  dissociation reduction  Pputida specific
   2 Ferrypyoverdine P putida KT2440 specific + Reduced pyrroloquinoline-quinone <-> 2 Fe2+ + 2 H+ + Pyrroloquinoline-quinone + 2 Pyoverdine P putida specific  (periplasm)

6. Pyoverdine export system
   ATP [cytosol] + H2O [cytosol] + Pyoverdine P putida specific [periplasm] -> ADP [cytosol] + H+ [cytosol] + Phosphate [cytosol] + Pyoverdine P putida specific [extracellular space]
   Genes: k141_38_63

7. Ferripyoverdine complex formation  P putida KT2440 specific
   Iron (Fe3+) + Pyoverdine P putida specific <-> Ferrypyoverdine P putida KT2440 specific  (extracellular space)
   Genes: none (spontaneous)

Subsystem: Iron uptake and metabolism